One subsystem of AGORA2 Escherichia coli UTI89 UPEC, a genome-scale metabolic model of Escherichia coli UTI89 UPEC, version 2.01: 20 reactions and 14 genes.

1. Amylomaltase (maltotriose), EC 2.4.1.25
   Maltose + maltotriose => D-glucose + Maltotetraose  (cytosol)
   Genes: 364106.8.peg.3834

2. Maltose phosphorylase, EC 2.4.1.8
   Maltose + phosphate <=> beta D-Glucose 1-phosphate + D-glucose  (cytosol)
   Genes: 364106.8.peg.1627

3. alpha,alpha-Trehalose:orthophosphate beta-D-glucosyltransferase, EC 2.4.1.64
   phosphate + Trehalose <=> beta D-Glucose 1-phosphate + D-glucose  (cytosol)
   Genes: 364106.8.peg.1627

4. Amylomaltase (maltotetraose), EC 2.4.1.25
   Maltose + Maltotetraose => D-glucose + maltopentaose  (cytosol)
   Genes: 364106.8.peg.3834

5. Amylomaltase (maltopentaose), EC 2.4.1.25
   Maltose + maltopentaose => D-glucose + Maltohexaose  (cytosol)
   Genes: 364106.8.peg.3834

6. Amylomaltase (maltohexaose), EC 2.4.1.25
   Maltose + Maltohexaose => D-glucose + maltoheptaose  (cytosol)
   Genes: 364106.8.peg.3834

7. Maltodextrin phosphorylase (maltoheptaose), EC 2.4.1.1
   maltoheptaose + phosphate <=> D-Glucose 1-phosphate + Maltohexaose  (cytosol)
   Genes: 364106.8.peg.3835

8. Glycogen phosphorylase, EC 2.4.1.1
   Glycogen + H+ + phosphate <=> D-Glucose 1-phosphate + glycogen(n-1)  (cytosol)
   Genes: 364106.8.peg.3835 or 364106.8.peg.3856

9. Maltodextrin phosphorylase (maltopentaose), EC 2.4.1.1
   maltopentaose + phosphate <=> D-Glucose 1-phosphate + Maltotetraose  (cytosol)
   Genes: 364106.8.peg.3835

10. Maltodextrin phosphorylase (maltohexaose), EC 2.4.1.1
   Maltohexaose + phosphate <=> D-Glucose 1-phosphate + maltopentaose  (cytosol)
   Genes: 364106.8.peg.3835

11. Glycogen synthase ADPGlc, EC 2.4.1.21
   ADP alpha-D-glucoside(2-) + glycogen(n-1) <=> ADP + Glycogen  (cytosol)
   Genes: 364106.8.peg.3857

12. 1,4-beta-D-Glucan glucohydrolase, reversible, EC 3.2.1.21
   cellobiose + H2O <=> 2 beta D-glucose  (cytosol)
   Genes: 364106.8.peg.2437

13. Alpha-Glucosidase, EC 3.2.1.20
   H2O + Maltose => 2 D-glucose  (cytosol)
   Genes: 364106.8.peg.532

14. maltose-6-phosphate hydrolase, EC 3.2.1.122
   H2O + Maltose 6-phosphate => D-Glucose 6-phosphate + D-glucose  (cytosol)

15. alpha,alpha-trehalose-phosphate synthase (UDP-forming), EC 2.4.1.15
   D-Glucose 6-phosphate + UDPglucose => H+ + alpha,alpha-Trehalose 6-phosphate + UDP  (cytosol)
   Genes: 364106.8.peg.2135

16. trehalose-6-phosphate hydrolase, EC 3.2.1.93
   H2O + alpha,alpha-Trehalose 6-phosphate => D-Glucose 6-phosphate + D-glucose  (cytosol)
   Genes: 364106.8.peg.4719

17. trehalose-phosphatase, EC 3.1.3.12
   H2O + alpha,alpha-Trehalose 6-phosphate => phosphate + Trehalose  (cytosol)
   Genes: 364106.8.peg.2136

18. Alpha, Alpha-Trehalase, EC 3.2.1.28
   H2O + Trehalose => 2 D-glucose  (cytosol)
   Genes: 364106.8.peg.1443 or 364106.8.peg.3964

19. maltose O-acetyltransferase, EC 2.3.1.79
   Acetyl-CoA + Maltose <=> Acetyl-maltose + CoA  (cytosol)
   Genes: 364106.8.peg.591

20. UDPglucose Pyrophosphohydrolase, EC 3.6.1.45, 3.6.1.8, 3.6.1.9
   H2O + UDPglucose => D-Glucose 1-phosphate + 2 H+ + UMP  (cytosol)
   Genes: 364106.8.peg.614

Genes: 364106.8.peg.3834, 364106.8.peg.2437, 364106.8.peg.3835, 364106.8.peg.3856, 364106.8.peg.3857, 364106.8.peg.532, 364106.8.peg.591, 364106.8.peg.1627, 364106.8.peg.4719, 364106.8.peg.2136, 364106.8.peg.2135, 364106.8.peg.1443, 364106.8.peg.3964, 364106.8.peg.614

Subsystem: Starch and sucrose metabolism